Pathway: Nucleotide metabolism - Thermaerobacillus caldiproteolyticus
KEGG pathway acai01232
Organism: Thermaerobacillus caldiproteolyticus (Prokaryotes > Bacteria > Bacilli > Thermaerobacillus)
Derived from the reference map by orthology, which does not show that the pathway is active here.
Class: Pathway map

[Deoxyribonucleotide biosynthesis, ADP/GDP/CDP/UDP => dATP/dGTP/dCTP/dUTP (module M00053, complete in this genome)]
1) ADP => dADP. dADP + Thioredoxin disulfide + H2O <=> Thioredoxin + ADP (R02017, EC 1.17.4.1). Catalysed by ribonucleoside-diphosphate reductase alpha chain: ISX45_00360, ISX45_10185, ISX45_10205; ribonucleoside-diphosphate reductase beta chain: ISX45_00355.
2) dADP <=> dATP. ATP + dADP <=> ADP + dATP (R01137, EC 2.7.4.6). Catalysed by nucleoside-diphosphate kinase: ndk (ISX45_09025).
3) New starting compound: GDP => dGDP. dGDP + Thioredoxin disulfide + H2O <=> GDP + Thioredoxin (R02019, EC 1.17.4.1). Catalysed by ribonucleoside-diphosphate reductase alpha chain: ISX45_00360, ISX45_10185, ISX45_10205; ribonucleoside-diphosphate reductase beta chain: ISX45_00355.
4) dGDP <=> dGTP. ATP + dGDP <=> ADP + dGTP (R01857, EC 2.7.4.6). Catalysed by nucleoside-diphosphate kinase: ndk.
5) New starting compound: CDP => dCDP. dCDP + Thioredoxin disulfide + H2O <=> Thioredoxin + CDP (R02024, EC 1.17.4.1). Catalysed by ribonucleoside-diphosphate reductase alpha chain: ISX45_00360, ISX45_10185, ISX45_10205; ribonucleoside-diphosphate reductase beta chain: ISX45_00355.
6) dCDP <=> dCTP. ATP + dCDP <=> ADP + dCTP (R02326, EC 2.7.4.6). Catalysed by nucleoside-diphosphate kinase: ndk.
7) New starting compound: UDP <=> dUDP. dUDP + Thioredoxin disulfide + H2O <=> Thioredoxin + UDP (R02018, EC 1.17.4.1). Catalysed by ribonucleoside-diphosphate reductase alpha chain: ISX45_00360, ISX45_10185, ISX45_10205; ribonucleoside-diphosphate reductase beta chain: ISX45_00355.
8) dUDP <=> dUTP. ATP + dUDP <=> ADP + dUTP (R02331, EC 2.7.4.6). Catalysed by nucleoside-diphosphate kinase: ndk.

[Guanine ribonucleotide biosynthesis, IMP => GDP,GTP (module M00050, complete in this genome)]
1) IMP => Xanthosine 5'-phosphate. IMP + NAD+ + H2O <=> Xanthosine 5'-phosphate + NADH + H+ (R01130, EC 1.1.1.205). Catalysed by IMP dehydrogenase: guaB (ISX45_15690).
2) Xanthosine 5'-phosphate => GMP. ATP + Xanthosine 5'-phosphate + Ammonia <=> AMP + Diphosphate + GMP (R01230, EC 6.3.5.2). Catalysed by GMP synthase (glutamine-hydrolysing): guaA (ISX45_17310). Alternatively: ATP + Xanthosine 5'-phosphate + L-Glutamine + H2O <=> AMP + Diphosphate + GMP + L-Glutamate (R01231, EC 6.3.5.2). Catalysed by GMP synthase (glutamine-hydrolysing): guaA.
3) GMP <=> GDP. ATP + GMP <=> ADP + GDP (R00332, EC 2.7.4.8). Catalysed by guanylate kinase: gmk (ISX45_03095).
4) GDP <=> GTP. ATP + GDP <=> ADP + GTP (R00330, EC 2.7.4.6). Catalysed by nucleoside-diphosphate kinase: ndk.

[Pyrimidine ribonucleotide biosynthesis, UMP => UDP/UTP,CDP/CTP (module M00052, complete in this genome)]
1) UMP <=> UDP. ATP + UMP <=> ADP + UDP (R00158, EC 2.7.4.22). Catalysed by uridylate kinase: ISX45_03525.
2) UDP <=> UTP. ATP + UDP <=> ADP + UTP (R00156, EC 2.7.4.6). Catalysed by nucleoside-diphosphate kinase: ndk.
3) UTP => CTP. ATP + UTP + Ammonia <=> ADP + Orthophosphate + CTP (R00571, EC 6.3.4.2). Catalysed by CTP synthase: ISX45_15060. Alternatively: ATP + UTP + L-Glutamine + H2O <=> ADP + Orthophosphate + CTP + L-Glutamate (R00573, EC 6.3.4.2). Catalysed by CTP synthase: ISX45_15060.
4) CTP <=> CDP. ATP + CDP <=> ADP + CTP (R00570, EC 2.7.4.6). Catalysed by nucleoside-diphosphate kinase: ndk.

[Adenine ribonucleotide biosynthesis, IMP => ADP,ATP (module M00049, complete in this genome)]
1) IMP => N6-(1,2-Dicarboxyethyl)-AMP. GTP + IMP + L-Aspartate <=> GDP + Orthophosphate + N6-(1,2-Dicarboxyethyl)-AMP (R01135, EC 6.3.4.4). Catalysed by adenylosuccinate synthase: ISX45_15505.
2) N6-(1,2-Dicarboxyethyl)-AMP => AMP. N6-(1,2-Dicarboxyethyl)-AMP <=> Fumarate + AMP (R01083, EC 4.3.2.2). Catalysed by adenylosuccinate lyase: purB (ISX45_17355).
3) AMP <=> ADP. ATP + AMP <=> 2 ADP (R00127, EC 2.7.4.3). Catalysed by adenylate kinase: ISX45_16425.
4) ADP <=> ATP. ATP + NDP <=> ADP + Nucleoside triphosphate (R00331, EC 2.7.4.6). Catalysed by nucleoside-diphosphate kinase: ndk.

[Pyrimidine deoxyribonucleotide biosynthesis, UDP => dTTP (module M00938, partly present)]
1) UDP <=> dUDP. Reaction R02018 (ISX45_00360, ISX45_10185, ISX45_10205, ISX45_00355), as in step 7 of module M00053.
2) dUDP <=> dUTP. Reaction R02331 (ndk), as in step 8 of module M00053.
3) dUTP => dUMP. Reaction R02100. No gene is listed for this step.
4) dUMP => dTMP. dUMP + 5,10-Methylenetetrahydrofolate <=> Dihydrofolate + dTMP (R02101, EC 2.1.1.45). Catalysed by thymidylate synthase: thyA (ISX45_05760), ISX45_07025.
5) dTMP => dTDP. ATP + dTMP <=> ADP + dTDP (R02094, EC 2.7.4.9). Catalysed by dTMP kinase: ISX45_15825.
6) dTDP <=> dTTP. ATP + dTDP <=> ADP + dTTP (R02093, EC 2.7.4.6). Catalysed by nucleoside-diphosphate kinase: ndk.

[Adenine ribonucleotide degradation, AMP => Urate (module M00958, partly present)]
1) AMP => IMP. Reaction R00181. No gene is listed for this step.
2) IMP => Inosine. IMP + H2O <=> Inosine + Orthophosphate (R01126, EC 3.1.3.5). Catalysed by 5'-nucleotidase: ISX45_05880, ISX45_13335.
3) From the substrate of step 1: AMP => Adenosine. AMP + H2O <=> Adenosine + Orthophosphate (R00183, EC 3.1.3.5). Catalysed by 5'-nucleotidase: ISX45_05880, ISX45_13335.
4) Adenosine => Inosine. Adenosine + H2O <=> Inosine + Ammonia (R01560, EC 3.5.4.4). Catalysed by purine-nucleoside/S-methyl-5'-thioadenosine phosphorylase / adenosine deaminase: pgeF (ISX45_02950).
5) Inosine <=> Hypoxanthine. Inosine + Orthophosphate <=> Hypoxanthine + alpha-D-Ribose 1-phosphate (R01863, EC 2.4.2.1). Catalysed by purine-nucleoside phosphorylase: ISX45_09605; purine-nucleoside phosphorylase: deoD (ISX45_07180); purine-nucleoside/S-methyl-5'-thioadenosine phosphorylase / adenosine deaminase: pgeF.
6) Hypoxanthine => Xanthine. Reaction R01768 or R01769. No gene is listed for this step.
7) Xanthine => Urate. Reaction R02103 or R02107. No gene is listed for this step.

[Guanine ribonucleotide degradation, GMP => Urate (module M00959, partly present)]
1) GMP => Guanosine. GMP + H2O <=> Guanosine + Orthophosphate (R01227, EC 3.1.3.5). Catalysed by 5'-nucleotidase: ISX45_05880, ISX45_13335.
2) Guanosine <=> Guanine. Guanosine + Orthophosphate <=> Guanine + alpha-D-Ribose 1-phosphate (R02147, EC 2.4.2.1). Catalysed by purine-nucleoside phosphorylase: ISX45_09605; purine-nucleoside phosphorylase: deoD; purine-nucleoside/S-methyl-5'-thioadenosine phosphorylase / adenosine deaminase: pgeF.
3) Guanine => Xanthine. Reaction R01676. No gene is listed for this step.
4) Xanthine => Urate. Reaction R02103 or R02107. No gene is listed for this step.

[Further reactions]
* Adenine <=> AMP. AMP + Diphosphate <=> Adenine + 5-Phospho-alpha-D-ribose 1-diphosphate (R00190, EC 2.4.2.7). Catalysed by adenine phosphoribosyltransferase: ISX45_11140.
* Adenine => Hypoxanthine. Adenine + H2O <=> Hypoxanthine + Ammonia (R01244, EC 3.5.4.2). Catalysed by adenine deaminase: ade (ISX45_00745), ISX45_17410.
* Hypoxanthine => IMP. IMP + Diphosphate <=> Hypoxanthine + 5-Phospho-alpha-D-ribose 1-diphosphate (R01132, EC 2.4.2.8). Catalysed by hypoxanthine phosphoribosyltransferase: hpt (ISX45_16020).
* Deoxyguanosine => dGMP. ATP + Deoxyguanosine <=> ADP + dGMP (R01967, EC 2.7.1.113). Catalysed by deoxyguanosine kinase: ISX45_15725.
* dGMP => Deoxyguanosine. dGMP + H2O <=> Deoxyguanosine + Orthophosphate (R01968, EC 3.1.3.5). Catalysed by 5'-nucleotidase: ISX45_05880, ISX45_13335.
* Deoxyguanosine <=> Guanine. Deoxyguanosine + Orthophosphate <=> Guanine + 2-Deoxy-D-ribose 1-phosphate (R01969, EC 2.4.2.1). Catalysed by purine-nucleoside phosphorylase: ISX45_09605; purine-nucleoside phosphorylase: deoD.
* Guanine => GMP. GMP + Diphosphate <=> Guanine + 5-Phospho-alpha-D-ribose 1-diphosphate (R01229, EC 2.4.2.22, 2.4.2.8). Catalysed by hypoxanthine phosphoribosyltransferase: hpt; xanthine phosphoribosyltransferase: ISX45_07400.
* dGMP <=> dGDP. ATP + dGMP <=> ADP + dGDP (R02090, EC 2.7.4.8). Catalysed by guanylate kinase: gmk.
* Uracil => UMP. UMP + Diphosphate <=> Uracil + 5-Phospho-alpha-D-ribose 1-diphosphate (R00966, EC 2.4.2.9). Catalysed by uracil phosphoribosyltransferase: upp (ISX45_14930); pyrimidine operon attenuation protein / uracil phosphoribosyltransferase: pyrR (ISX45_02995).
* UMP => Uridine. UMP + H2O <=> Uridine + Orthophosphate (R00963, EC 3.1.3.5, 3.1.3.-). Catalysed by 5'-nucleotidase: ISX45_05880, ISX45_13335; pyrimidine 5'-nucleotidase: ISX45_10435.
* Uridine => UMP. ATP + Uridine <=> ADP + UMP (R00964, EC 2.7.1.48). Catalysed by uridine kinase: udk (ISX45_10985).
* Uridine => UMP. GTP + Uridine <=> GDP + UMP (R00968, EC 2.7.1.48). Catalysed by uridine kinase: udk.
* Uridine <=> Uracil. Uridine + Orthophosphate <=> Uracil + alpha-D-Ribose 1-phosphate (R01876, EC 2.4.2.2). Catalysed by pyrimidine-nucleoside phosphorylase: ISX45_09600.
* CMP => Cytidine. CMP + H2O <=> Cytidine + Orthophosphate (R00511, EC 3.1.3.5, 3.1.3.-). Catalysed by 5'-nucleotidase: ISX45_05880, ISX45_13335; pyrimidine 5'-nucleotidase: ISX45_10435.
* Cytidine => CMP. ATP + Cytidine <=> ADP + CMP (R00513, EC 2.7.1.48). Catalysed by uridine kinase: udk.
* CMP <=> CDP. ATP + CMP <=> ADP + CDP (R00512, EC 2.7.4.25). Catalysed by CMP/dCMP kinase: ISX45_09135.
* Cytidine => CMP. GTP + Cytidine <=> GDP + CMP (R00517, EC 2.7.1.48). Catalysed by uridine kinase: udk.
* Cytidine => Uridine. Cytidine + H2O <=> Uridine + Ammonia (R01878, EC 3.5.4.5). Catalysed by cytidine deaminase: ISX45_09655, ISX45_10660.
* Cytidine <=> Cytosine. Cytidine + Orthophosphate <=> Cytosine + alpha-D-Ribose 1-phosphate (R02296, EC 2.4.2.2). Catalysed by pyrimidine-nucleoside phosphorylase: ISX45_09600.
* dCMP => dUMP. dCMP + H2O <=> dUMP + Ammonia (R01663, EC 3.5.4.12). Catalysed by dCMP deaminase: ISX45_10800.
* dUMP => dUDP. ATP + dUMP <=> ADP + dUDP (R02098, EC 2.7.4.9). Catalysed by dTMP kinase: ISX45_15825.
* dUMP => Deoxyuridine. dUMP + H2O <=> Deoxyuridine + Orthophosphate (R02102, EC 3.1.3.5, 3.1.3.-). Catalysed by 5'-nucleotidase: ISX45_05880, ISX45_13335; pyrimidine 5'-nucleotidase: ISX45_10435.
* Deoxyuridine => dUMP. ATP + Deoxyuridine <=> ADP + dUMP (R02099, EC 2.7.1.21). Catalysed by thymidine kinase: ISX45_15010.
* dCMP => Deoxycytidine. dCMP + H2O <=> Deoxycytidine + Orthophosphate (R01664, EC 3.1.3.5, 3.1.3.-). Catalysed by 5'-nucleotidase: ISX45_05880, ISX45_13335; pyrimidine 5'-nucleotidase: ISX45_10435.
* Deoxycytidine => dCMP. ATP + Deoxycytidine <=> ADP + dCMP (R01666, EC 2.7.1.74). Catalysed by deoxyadenosine/deoxycytidine kinase: ISX45_15720.
* dCMP <=> dCDP. ATP + dCMP <=> ADP + dCDP (R01665, EC 2.7.4.25). Catalysed by CMP/dCMP kinase: ISX45_09135.
* Deoxycytidine => Deoxyuridine. Deoxycytidine + H2O <=> Deoxyuridine + Ammonia (R02485, EC 3.5.4.5). Catalysed by cytidine deaminase: ISX45_09655, ISX45_10660.
* dTMP => Thymidine. dTMP + H2O <=> Thymidine + Orthophosphate (R01569, EC 3.1.3.5, 3.1.3.-). Catalysed by 5'-nucleotidase: ISX45_05880, ISX45_13335; pyrimidine 5'-nucleotidase: ISX45_10435.
* Thymidine => dTMP. ATP + Thymidine <=> ADP + dTMP (R01567, EC 2.7.1.21). Catalysed by thymidine kinase: ISX45_15010.
* Thymidine <=> Thymine. Thymidine + Orthophosphate <=> Thymine + 2-Deoxy-D-ribose 1-phosphate (R01570, EC 2.4.2.2). Catalysed by pyrimidine-nucleoside phosphorylase: ISX45_09600.
* dTTP => dTMP. dTTP + H2O <=> dTMP + Diphosphate (R11323, EC 3.6.1.-). Catalysed by nucleoside triphosphate pyrophosphatase: maf (ISX45_11340).
* Adenosine <=> Adenine. Adenosine + Orthophosphate <=> Adenine + alpha-D-Ribose 1-phosphate (R01561, EC 2.4.2.1). Catalysed by purine-nucleoside phosphorylase: ISX45_09605; purine-nucleoside phosphorylase: deoD; purine-nucleoside/S-methyl-5'-thioadenosine phosphorylase / adenosine deaminase: pgeF.
* Xanthine => Xanthosine 5'-phosphate. Xanthosine 5'-phosphate + Diphosphate <=> Xanthine + 5-Phospho-alpha-D-ribose 1-diphosphate (R02142, EC 2.4.2.22, 2.4.2.8). Catalysed by hypoxanthine phosphoribosyltransferase: hpt; xanthine phosphoribosyltransferase: ISX45_07400.
* Xanthosine 5'-phosphate => Xanthosine. Xanthosine 5'-phosphate + H2O <=> Xanthosine + Orthophosphate (R02719, EC 3.1.3.5). Catalysed by 5'-nucleotidase: ISX45_05880, ISX45_13335.
* Xanthosine <=> Xanthine. Xanthosine + Orthophosphate <=> Xanthine + alpha-D-Ribose 1-phosphate (R02297, EC 2.4.2.1). Catalysed by purine-nucleoside phosphorylase: ISX45_09605; purine-nucleoside phosphorylase: deoD.
* UTP => UMP. UTP + H2O <=> UMP + Diphosphate (R00662, EC 3.6.1.-). Catalysed by nucleoside triphosphate pyrophosphatase: maf.
* CTP => CMP. CTP + H2O <=> CMP + Diphosphate (R00515, EC 3.6.1.-). Catalysed by nucleoside triphosphate pyrophosphatase: maf.
* XTP => Xanthosine 5'-phosphate. XTP + H2O <=> Xanthosine 5'-phosphate + Diphosphate (R02720, EC 3.6.1.66). Catalysed by XTP/dITP diphosphohydrolase: ISX45_11570.
* dIDP <=> dITP. ATP + dIDP <=> ADP + dITP (R03530, EC 2.7.4.6). Catalysed by nucleoside-diphosphate kinase: ndk.
* dITP => 2'-Deoxyinosine 5'-phosphate. dITP + H2O <=> 2'-Deoxyinosine 5'-phosphate + Diphosphate (R03531, EC 3.6.1.66). Catalysed by XTP/dITP diphosphohydrolase: ISX45_11570.
* 2'-Deoxyinosine 5'-phosphate => Deoxyinosine. 2'-Deoxyinosine 5'-phosphate + H2O <=> Deoxyinosine + Orthophosphate (R12958, EC 3.1.3.5). Catalysed by 5'-nucleotidase: ISX45_05880, ISX45_13335.
* Deoxyinosine <=> Hypoxanthine. Deoxyinosine + Orthophosphate <=> Hypoxanthine + 2-Deoxy-D-ribose 1-phosphate (R02748, EC 2.4.2.1). Catalysed by purine-nucleoside phosphorylase: ISX45_09605; purine-nucleoside phosphorylase: deoD.
* XTP => XDP. XTP + H2O <=> XDP + Orthophosphate (R12589, EC 3.6.1.73). Catalysed by inosine/xanthosine triphosphatase: ISX45_12290.
* ITP => IDP. ITP + H2O <=> IDP + Orthophosphate (R00719, EC 3.6.1.73). Catalysed by inosine/xanthosine triphosphatase: ISX45_12290.
* IDP <=> ITP. ATP + IDP <=> ADP + ITP (R00722, EC 2.7.4.6). Catalysed by nucleoside-diphosphate kinase: ndk.
* dAMP <=> dADP. ATP + dAMP <=> ADP + dADP (R01547, EC 2.7.4.3). Catalysed by adenylate kinase: ISX45_16425.
* dAMP => Deoxyadenosine. dAMP + H2O <=> Deoxyadenosine + Orthophosphate (R02088, EC 3.1.3.5). Catalysed by 5'-nucleotidase: ISX45_05880, ISX45_13335.
* Deoxyadenosine => dAMP. ATP + Deoxyadenosine <=> ADP + dAMP (R02089, EC 2.7.1.76). Catalysed by deoxyadenosine/deoxycytidine kinase: ISX45_15720.
* Deoxyadenosine <=> Adenine. Deoxyadenosine + Orthophosphate <=> Adenine + 2-Deoxy-D-ribose 1-phosphate (R02557, EC 2.4.2.1). Catalysed by purine-nucleoside phosphorylase: ISX45_09605; purine-nucleoside phosphorylase: deoD.

[Modules complete in this genome]
* Adenine ribonucleotide biosynthesis, IMP => ADP,ATP (M00049)
* Guanine ribonucleotide biosynthesis, IMP => GDP,GTP (M00050)
* Pyrimidine ribonucleotide biosynthesis, UMP => UDP/UTP,CDP/CTP (M00052)
* Deoxyribonucleotide biosynthesis, ADP/GDP/CDP/UDP => dATP/dGTP/dCTP/dUTP (M00053)
